One subsystem of Path2Models BMID000000141974, a genome-scale metabolic model of Tolumonas auensis (strain DSM 9187 / TA4): 29 reactions and 44 genes.
The model assigns no subsystems; reactions are grouped by the KEGG pathway of their KEGG reaction, so a group may be only a fragment of its pathway. Arrows are two-way because the pipeline did not curate directions.

- H2O + L-glutamine zwitterion + 5-phosphoribosyl diphosphate ⇌ diphosphate(3-) + 5-phosphonato-D-ribosylaminium(1-) + L-glutamate in the intracellular. 5-phosphoribosylamine:diphosphate phospho-alpha-D-ribosyltransferase (glutamate-amidating) (EC 2.4.2.14), encoded by Tola_0770 or MetaCyc_GHEF_797_MONOMER.
- H2O + 2 ATP + L-glutamine zwitterion + bicarbonate ⇌ 2 H(+) + carbamoyl phosphate(2-) + 2 ADP + L-glutamate + phosphate in the intracellular. hydrogen-carbonate:L-glutamine amido-ligase (ADP-forming, carbamate-phosphorylating) (EC 6.3.5.5), encoded by Tola_1026 or Tola_1027 or MetaCyc_GHEF_1065_MONOMER or MetaCyc_GHEF_1066_MONOMER.
- H(+) + N-carbamoyl-L-aspartate(2-) + phosphate ⇌ carbamoyl phosphate(2-) + L-aspartate(1-) in the intracellular. carbamoyl-phosphate:L-aspartate carbamoyltransferase (EC 2.1.3.2), encoded by Tola_2803 or Tola_2804 or MetaCyc_GHEF_2914_MONOMER or MetaCyc_GHEF_2915_MONOMER.
- H(+) + IMP(2-) + L-aspartate(1-) + GTP ⇌ 2 H(+) + GDP(2-) + N(6)-(1,2-dicarboxylatoethyl)-AMP(4-) + phosphate in the intracellular. IMP:L-aspartate ligase (GDP-forming) (EC 6.3.4.4), encoded by Tola_2381 or MetaCyc_GHEF_2458_MONOMER.
- AMP + fumarate(2-) ⇌ N(6)-(1,2-dicarboxylatoethyl)-AMP(4-) in the intracellular. N6-(1,2-dicarboxyethyl)AMP AMP-lyase (fumarate-forming) (EC 4.3.2.2), encoded by Tola_2327 or MetaCyc_GHEF_2402_MONOMER.
- H2O + ATP + L-glutamine zwitterion + L-aspartate(1-) ⇌ H(+) + diphosphate(3-) + AMP + L-asparagine zwitterion + L-glutamate in the intracellular. L-aspartate:L-glutamine amido-ligase (AMP-forming) (EC 6.3.5.4), encoded by Tola_2208 or Tola_2693 or Tola_0486 or Tola_0487 or MetaCyc_GHEF_2274_MONOMER.
- NH4(+) + L-aspartate(1-) ⇌ L-asparagine zwitterion + H2O in the intracellular. L-Asparagine amidohydrolase (EC 3.5.1.1, 3.5.1.38, 3.5.5.4), encoded by Tola_2693 or Tola_2208 or MetaCyc_GHEF_2781_MONOMER.
- H(+) + diphosphate(3-) + AMP + L-asparagine zwitterion ⇌ NH4(+) + ATP + L-aspartate(1-) in the intracellular. L-aspartate:ammonia ligase (AMP-forming) (EC 6.3.1.1, 6.3.5.4), encoded by Tola_2208 or Tola_2693 or MetaCyc_GHEF_2274_MONOMER.
- H2O + dioxygen + L-aspartate(1-) ⇌ NH4(+) + hydrogen peroxide + oxaloacetate in the intracellular. L-Aspartic acid:oxygen oxidoreductase (deaminating) (EC 1.4.3.15, 1.4.3.16, 1.4.3.2), encoded by Tola_0842.
- NH4(+) + fumarate(2-) ⇌ L-aspartate(1-) in the intracellular. L-Aspartate ammonia-lyase (EC 3.5.1.38, 4.3.1.1), encoded by Tola_3006 or MetaCyc_GHEF_3126_MONOMER.
- H(+) + diphosphate(3-) + AMP + (N(omega)-L-arginino)succinate(1-) ⇌ L-citrulline zwitterion + ATP + L-aspartate(1-) in the intracellular. L-Citrulline:L-aspartate ligase (AMP-forming) (EC 6.3.4.5), encoded by Tola_1484 or MetaCyc_GHEF_1535_MONOMER.
- pyruvate + L-aspartate(1-) ⇌ L-alanine zwitterion + oxaloacetate in the intracellular. L-alanine:oxaloacetate aminotransferase (EC 2.6.1.12), encoded by Tola_2315 or Tola_2689.
- pyruvate + L-glutamate ⇌ 2-oxoglutarate + L-alanine zwitterion in the intracellular. L-Alanine:2-oxoglutarate aminotransferase (EC 2.6.1.2), encoded by Tola_2689 or Tola_2315.
- H(+) + 2-oxoglutarate + L-glutamine zwitterion + NADPH ⇌ NADP(+) + 2 L-glutamate in the intracellular. L-Glutamate:NADP+ oxidoreductase (transaminating) (EC 1.4.1.13), encoded by Tola_0486 or Tola_0487 or Tola_2208 or MetaCyc_GHEF_509_MONOMER or MetaCyc_GHEF_2059_MONOMER.
- H(+) + NADH(2-) + 2-oxoglutarate + L-glutamine zwitterion ⇌ NAD(+) + 2 L-glutamate in the intracellular. L-glutamate:NAD+ oxidoreductase (transaminating) (EC 1.4.1.14), encoded by Tola_0486 or Tola_0487 or Tola_2208 or MetaCyc_GHEF_509_MONOMER.
- 4-oxobutanoate + L-glutamate ⇌ 4-aminobutanoate + 2-oxoglutarate in the intracellular. 4-aminobutanoate:2-oxoglutarate aminotransferase (EC 2.6.1.19), encoded by Tola_1106 or MetaCyc_GHEF_1145_MONOMER.
- 4-oxobutanoate + L-alanine zwitterion ⇌ 4-aminobutanoate + pyruvate in the intracellular. 4-aminobutyrate transaminase (pyruvate dependent) (EC 2.6.1.-, 2.6.1.96), encoded by Tola_1106.
- H2O + L-alanine zwitterion + NAD(+) ⇌ H(+) + NADH(2-) + NH4(+) + pyruvate in the intracellular. L-Alanine:NAD+ oxidoreductase (deaminating) (EC 1.4.1.1), encoded by Tola_2315 or Tola_2689 or MetaCyc_GHEF_2390_MONOMER.
- 2 H(+) + NADH(2-) + succinate(2-) ⇌ 4-oxobutanoate + H2O + NAD(+) in the intracellular. Succinate-semialdehyde:NAD+ oxidoreductase (EC 1.2.1.16, 1.2.1.24), encoded by Tola_1107 or MetaCyc_GHEF_1146_MONOMER.
- H2O + NAD(+) + L-glutamate ⇌ H(+) + NADH(2-) + NH4(+) + 2-oxoglutarate in the intracellular. L-glutamate:NAD+ oxidoreductase (deaminating) (EC 1.4.1.2, 1.4.1.3, 1.4.1.4), encoded by Tola_0486 or Tola_0487.
- H2O + NADP(+) + L-glutamate ⇌ H(+) + NH4(+) + 2-oxoglutarate + NADPH in the intracellular. L-Glutamate:NADP+ oxidoreductase (deaminating) (EC 1.4.1.13, 1.4.1.2, 1.4.1.3, 1.4.1.4), encoded by Tola_0486 or Tola_0487 or MetaCyc_GHEF_509_MONOMER or MetaCyc_GHEF_2059_MONOMER.
- oxaloacetate + L-glutamate ⇌ 2-oxoglutarate + L-aspartate(1-) in the intracellular. L-Aspartate:2-oxoglutarate aminotransferase (EC 2.6.1.1), encoded by Tola_2689 or MetaCyc_GHEF_1518_MONOMER.
- H(+) + L-glutamine zwitterion + ADP + phosphate ⇌ NH4(+) + ATP + L-glutamate in the intracellular. L-Glutamate:ammonia ligase (ADP-forming) (EC 6.3.1.2), encoded by Tola_0459 or MetaCyc_GHEF_482_MONOMER.
- L-glutamine zwitterion + beta-D-fructofuranose 6-phosphate(2-) ⇌ 2-ammonio-2-deoxy-D-glucopyranose 6-phosphate(1-) + L-glutamate in the intracellular. L-glutamine:D-fructose-6-phosphate isomerase (deaminating) (EC 2.6.1.16), encoded by Tola_0302 or Tola_2136 or MetaCyc_GHEF_319_MONOMER.
- H2O + L-glutamine zwitterion ⇌ NH4(+) + L-glutamate in the intracellular. L-Glutamine amidohydrolase (EC 1.4.1.13, 1.4.7.1, 3.5.1.2, 3.5.1.38, 4.3.3.6, 6.3.5.4, 6.3.5.5), encoded by Tola_0459 or MetaCyc_GHEF_509_MONOMER or MetaCyc_GHEF_1065_MONOMER or MetaCyc_GHEF_1066_MONOMER or MetaCyc_GHEF_2059_MONOMER or MetaCyc_GHEF_510_MONOMER or MetaCyc_GHEF_2274_MONOMER.
- 3 H(+) + carbamoyl phosphate(2-) + 2 ADP + phosphate ⇌ CO(2) + NH4(+) + H2O + 2 ATP in the intracellular. Carbon-dioxide:ammonia ligase (ADP-forming,carbamate-phosphorylating) (EC 6.3.4.16), encoded by Tola_2457 or MetaCyc_GHEF_1065_MONOMER or MetaCyc_GHEF_1066_MONOMER.
- 2 H(+) + succinate(2-) + NADPH ⇌ 4-oxobutanoate + H2O + NADP(+) in the intracellular. Succinate-semialdehyde:NADP+ oxidoreductase (EC 1.2.1.16, 1.2.1.79), encoded by Tola_1107.
- pyruvate + glycine ⇌ L-alanine zwitterion + glyoxylate in the intracellular. L-Alanine:glyoxylate aminotransferase (EC 2.6.1.44), encoded by Tola_2315 or Tola_2689.
- L-argininium(1+) + fumarate(2-) ⇌ (N(omega)-L-arginino)succinate(1-) in the intracellular. 2-(Nomega-L-arginino)succinate arginine-lyase (fumarate-forming) (EC 4.3.2.1), encoded by Tola_0097 or MetaCyc_GHEF_103_MONOMER.

Genes: Tola_0770, MetaCyc_GHEF_797_MONOMER, Tola_2327, MetaCyc_GHEF_2402_MONOMER, Tola_2381, MetaCyc_GHEF_2458_MONOMER, Tola_1026, Tola_1027, MetaCyc_GHEF_1065_MONOMER, MetaCyc_GHEF_1066_MONOMER, Tola_2803, Tola_2804, MetaCyc_GHEF_2914_MONOMER, MetaCyc_GHEF_2915_MONOMER, Tola_2208, Tola_2693, Tola_0486, Tola_0487, MetaCyc_GHEF_2274_MONOMER, MetaCyc_GHEF_2781_MONOMER, Tola_0842, Tola_1484, MetaCyc_GHEF_1535_MONOMER, Tola_3006, MetaCyc_GHEF_3126_MONOMER, Tola_0097, MetaCyc_GHEF_103_MONOMER, Tola_2689, Tola_2315, MetaCyc_GHEF_2390_MONOMER, Tola_1107, MetaCyc_GHEF_1146_MONOMER, MetaCyc_GHEF_509_MONOMER, MetaCyc_GHEF_2059_MONOMER, Tola_1106, MetaCyc_GHEF_1145_MONOMER, Tola_0459, MetaCyc_GHEF_482_MONOMER, Tola_0302, Tola_2136, MetaCyc_GHEF_319_MONOMER, MetaCyc_GHEF_510_MONOMER, Tola_2457, MetaCyc_GHEF_1518_MONOMER

Subsystem: Alanine, aspartate and glutamate metabolism